AGORA2 Enterococcus faecalis UAA702: Purine synthesis
Organism: Enterococcus faecalis UAA702
11 reactions and 13 genes.

1. adenylsuccinate lyase, EC 4.3.2.2
   N6-(1,2-Dicarboxyethyl)-AMP <-> AMP + Fumarate  (cytosol)
   Genes: UK1_RS14675
   Rhea 16856; KEGG R01083; MetaNetX MNXR95493

2. adenylosuccinate lyase, EC 4.3.2.2
   (S)-2-[5-Amino-1-(5-phospho-D-ribosyl)imidazole-4-carboxamido]succinate <-> 5-Amino-1-(5-Phospho-D-ribosyl)imidazole-4-carboxamide + Fumarate  (cytosol)
   Genes: UK1_RS14675
   MetaNetX MNXR95494

3. Phosphoribosylaminoimidazolecarboxamide Formyltransferase, EC 2.1.2.3
   10-Formyltetrahydrofolate + 5-Amino-1-(5-Phospho-D-ribosyl)imidazole-4-carboxamide <-> 5-Formamido-1-(5-phospho-D-ribosyl)imidazole-4-carboxamide + 5,6,7,8-Tetrahydrofolate  (cytosol)
   Genes: 1158640.3.1594_12.peg
   Rhea 22195; KEGG R04560; MetaNetX MNXR95639

4. IMP Cyclohydrolase, EC 2.1.2.3, 3.5.4.10
   H2O + IMP <-> 5-Formamido-1-(5-phospho-D-ribosyl)imidazole-4-carboxamide  (cytosol)
   Genes: 1158640.3.1594_12.peg
   Rhea 18448; KEGG R01127; MetaNetX MNXR100783

5. Glutamine Phosphoribosyldiphosphate Amidotransferase, EC 2.4.2.14
   L-glutamine + H2O + 5-Phospho-alpha-D-ribose 1-diphosphate -> L-glutamate + Diphosphate + 5-Phospho-beta-D-ribosylamine  (cytosol)
   Genes: 1158640.3.1597.peg
   Rhea 14908; KEGG R01072; MetaNetX MNXR100287

6. phosphoribosylglycinamide synthetase, EC 6.3.4.13
   ATP + Glycine + 5-Phospho-beta-D-ribosylamine -> ADP + N1-(5-Phospho-D-ribosyl)glycinamide + H+ + phosphate  (cytosol)
   Genes: 1158640.3.1593.peg
   MetaNetX MNXR69784

7. phosphoribosylglycinamide formyltransferase, irreversible, EC 2.1.2.2
   10-Formyltetrahydrofolate + N1-(5-Phospho-D-ribosyl)glycinamide -> N2-Formyl-N1-(5-phospho-D-ribosyl)glycinamide + H+ + 5,6,7,8-Tetrahydrofolate  (cytosol)
   Genes: 1158640.3.1595_3.peg
   MetaNetX MNXR2551

8. Phosphoribosylformylglycinamidine Synthase, EC 6.3.5.3
   ATP + N2-Formyl-N1-(5-phospho-D-ribosyl)glycinamide + L-glutamine + H2O -> ADP + 2-(Formamido)-N1-(5-phospho-D-ribosyl)acetamidine + L-glutamate + H+ + phosphate  (cytosol)
   Genes: 1158640.3.1598_5.peg or 1158640.3.1599_6.peg or 1158640.3.1600_7.peg
   MetaNetX MNXR103165

9. phosphoribosylaminoimidazole synthase, EC 6.3.3.1
   ATP + 2-(Formamido)-N1-(5-phospho-D-ribosyl)acetamidine -> ADP + 5-amino-1-(5-phospho-D-ribosyl)imidazole + 2 H+ + phosphate  (cytosol)
   Genes: 1158640.3.1596_8.peg
   MetaNetX MNXR103157

10. Phosphoribosylaminoimidazole carboxylase, EC 4.1.1.21
   5-amino-1-(5-phospho-D-ribosyl)imidazole + ATP + Bicarbonate -> 5-amino-1-(5-phospho-D-ribosyl)imidazole-4-carboxylate + ADP + H+ + phosphate  (cytosol)
   Genes: 1158640.3.1602_9.peg or 1158640.3.1603_22.peg or 1158640.3.2138_15.peg
   MetaNetX MNXR79878

11. phosphoribosylaminoimidazolesuccinocarboxamide synthase, EC 6.3.2.6
   5-amino-1-(5-phospho-D-ribosyl)imidazole-4-carboxylate + L-aspartate + ATP -> (S)-2-[5-Amino-1-(5-phospho-D-ribosyl)imidazole-4-carboxamido]succinate + ADP + H+ + phosphate  (cytosol)
   Genes: 1158640.3.1601_10.peg
   MetaNetX MNXR103158

Genes: UK1_RS14675, 1158640.3.1594_12.peg, 1158640.3.1602_9.peg, 1158640.3.1603_22.peg, 1158640.3.2138_15.peg, 1158640.3.1595_3.peg, 1158640.3.1597.peg, 1158640.3.1593.peg, 1158640.3.1596_8.peg, 1158640.3.1601_10.peg, 1158640.3.1598_5.peg, 1158640.3.1599_6.peg, 1158640.3.1600_7.peg